1196184.3 (emmamglass/PATHGENN): Pyrimidine metabolism
Organism: Listeria monocytogenes serotype 1/2a str. 08-6997
64 reactions and 55 genes.
The model file names no subsystems; reactions are grouped by the subsystem or pathway that their identifiers have in BiGG, VMH, KEGG or MetaCyc, so a group may be only a fragment of its pathway.
Gene identifiers with a prefix, such as lmo:lmo1939, appear to be sequence matches in KEGG and can belong to other species.

1. Cytidylate Kinase, EC 2.7.4.14, 2.7.4.25
   CMP + ATP + H+ ⇌ ADP + CDP  (cytosol)
   Genes: lmo:lmo1939

2. 2'-Deoxycytidine diphosphate:oxidized-thioredoxin 2'-oxidoreductase, EC 1.17.4.1
   CDP + trdrd ⇌ dCDP + H2O + trdox  (cytosol)
   Genes: lmo:lmo2155 or naa:Nps_03390 or lmo:lmo2154

3. Cytidylate Kinase, EC 2.7.4.14, 2.7.4.25
   dCMP + ATP + H+ ⇌ ADP + dCDP  (cytosol)
   Genes: lmo:lmo1939

4. Dcdp Phosphotransferase, EC 2.7.4.6
   ATP + dCDP ⇌ dCTP + ADP  (cytosol)
   Genes: lmo:lmo1929

5. dCTP nucleotidohydrolase, EC 3.6.1.12, 3.6.1.65, 3.6.1.9
   dCTP + H2O → PPi + 2 H+ + dCMP  (cytosol)
   Genes: tgr:Tgr7_0591

6. 5'-Nucleotidase (Dcmp), EC 3.1.3.-, 3.1.3.5
   H2O + dCMP → Deoxycytidine + Phosphate  (cytosol)
   Genes: bih:BIP78_1623 or pdh:B9T62_01610 or lmr:LMR479A_0138 or pbut:DTO10_09525 or prq:CYG50_02685

7. Deoxycytidine aminohydrolase, EC 3.5.4.14, 3.5.4.5
   H2O + H+ + Deoxycytidine ⇌ NH3 + Deoxyuridine  (cytosol)
   Genes: lmo:lmo1463 or sagp:V193_04415

8. deoxyuridine:orthophosphate 2-deoxy-D-ribosyltransferase, EC 2.4.2.1, 2.4.2.23, 2.4.2.3
   Deoxyuridine + Phosphate ⇌ Uracil + deoxyribose-1-phosphate  (cytosol)
   Genes: lmn:LM5578_2195 or lmo:lmo1856 or lmn:LM5578_2154

9. UMP diphosphorylase, EC 2.4.2.9
   Uracil + PRPP → PPi + H+ + UMP  (cytosol)
   Genes: lmo:lmo1840 or lmo:lmo2538

10. Ump Kinase, EC 2.7.4.14, 2.7.4.22, 2.7.4.4
   ATP + H+ + UMP ⇌ ADP + UDP  (cytosol)
   Genes: lmo:lmo1313 or lmo:lmo1939

11. Rxnqt-4150, EC 3.1.3.5
   H2O + UMP → Phosphate + Uridine  (cytosol)
   Genes: bih:BIP78_1623 or pdh:B9T62_01610 or lmr:LMR479A_0138 or pbut:DTO10_09525

12. Uridine:Phosphate Alpha-D-Ribosyltransferase, EC 2.4.2.2, 2.4.2.3
   Uridine + Phosphate ⇌ Ribose 1-phosphate + Uracil  (cytosol)
   Genes: lmn:LM5578_2195

13. 5-ribosyluracil 5-phosphate synthetase, EC 3.2.-.-, 4.2.1.70
   Uracil + ribose-5-phosphate ⇌ H2O + Pseudouridine 5'-phosphate  (cytosol)
   Genes: lmo:lmo2340

14. ATP:pseudouridine 5'-phosphotransferase, EC 2.7.1.83
   Pseudouridine + ATP ⇌ Pseudouridine 5'-phosphate + ADP + H+  (cytosol)
   Genes: lmh:LMHCC_0265

15. Cytidine:orthophosphate alpha-D-ribosyltransferase, EC 2.4.2.2
   Cytosine + Ribose 1-phosphate → Cytidine + Phosphate  (cytosol)
   Genes: lmn:LM5578_2195

16. Cytidine Deaminase, EC 3.5.4.5
   H2O + H+ + Cytidine ⇌ NH3 + Uridine  (cytosol)
   Genes: lmo:lmo1463 or sagp:V193_04415

17. ITP:uridine 5'-phosphotransferase, EC 2.7.1.48
   ITP + Uridine ⇌ H+ + IDP + UMP  (cytosol)
   Genes: lmo:lmo1497

18. ITP:cytidine 5'-phosphotransferase, EC 2.7.1.48
   ITP + Cytidine ⇌ CMP + H+ + IDP  (cytosol)
   Genes: lmo:lmo1497

19. dUTP:uridine 5'-phosphotransferase, EC 2.7.1.48
   Uridine + dUTP ⇌ H+ + UMP + dUDP  (cytosol)
   Genes: lmo:lmo1497

20. dGTP:uridine 5'-phosphotransferase, EC 2.7.1.48
   dGTP + Uridine ⇌ H+ + UMP + dGDP  (cytosol)
   Genes: lmo:lmo1497

21. GTP:uridine 5'-phosphotransferase, EC 2.7.1.48
   GTP + Uridine ⇌ GDP + H+ + UMP  (cytosol)
   Genes: lmo:lmo1497

22. UTP:uridine 5'-phosphotransferase, EC 2.7.1.48
   UTP + Uridine ⇌ UDP + H+ + UMP  (cytosol)
   Genes: lmo:lmo1497

23. dCTP:uridine 5'-phosphotransferase, EC 2.7.1.48
   Uridine + dCTP ⇌ H+ + UMP + dCDP  (cytosol)
   Genes: lmo:lmo1497

24. dTTP:uridine 5'-phosphotransferase, EC 2.7.1.48
   Uridine + TTP ⇌ H+ + UMP + dTDP  (cytosol)
   Genes: lmo:lmo1497

25. ATP:uridine 5'-phosphotransferase, EC 2.7.1.48
   ATP + Uridine ⇌ ADP + H+ + UMP  (cytosol)
   Genes: lmo:lmo1497

26. dATP:uridine 5'-phosphotransferase, EC 2.7.1.48
   dATP + Uridine ⇌ H+ + UMP + dADP  (cytosol)
   Genes: lmo:lmo1497

27. dATP:cytidine 5'-phosphotransferase, EC 2.7.1.48
   dATP + Cytidine ⇌ CMP + H+ + dADP  (cytosol)
   Genes: lmo:lmo1497

28. Thymidylate Kinase, EC 2.7.4.12, 2.7.4.13, 2.7.4.9
   ATP + H+ + dTMP ⇌ dTDP + ADP  (cytosol)
   Genes: lmo:lmo2693

29. Dtdp Phosphotransferase, EC 2.7.4.6
   ATP + dTDP ⇌ TTP + ADP  (cytosol)
   Genes: lmo:lmo1929

30. dTTP:cytidine 5'-phosphotransferase, EC 2.7.1.48
   TTP + Cytidine ⇌ CMP + H+ + dTDP  (cytosol)
   Genes: lmo:lmo1497

31. dCDP nucleotidohydrolase, EC 3.6.1.12, 3.6.1.6
   H2O + dCDP → Phosphate + 2 H+ + dCMP  (cytosol)
   Genes: tgr:Tgr7_0591

32. Dcmp Aminohydrolase, EC 3.5.4.12
   H2O + H+ + dCMP ⇌ NH3 + dUMP  (cytosol)
   Genes: lmn:LM5578_1625

33. 5,10-Methylenetetrahydrofolate:dUMP C-methyltransferase, EC 2.1.1.45
   5-10-Methylenetetrahydrofolate + dUMP → dTMP + Dihydrofolate  (cytosol)
   Genes: lmn:LM5578_2076

34. 5'-nucleotidase (dTMP), EC 3.1.3.35, 3.1.3.5
   H2O + dTMP → Phosphate + Thymidine  (cytosol)
   Genes: bih:BIP78_1623 or pdh:B9T62_01610 or lmr:LMR479A_0138 or pbut:DTO10_09525 or prq:CYG50_02685

35. Thymidine:Phosphate Deoxy-Alpha-D-Ribosyltransferase, EC 2.4.2.2, 2.4.2.4
   Thymidine + Phosphate ⇌ deoxyribose-1-phosphate + Thymine  (cytosol)
   Genes: lmn:LM5578_2195

36. 5-Methylcytosine aminohydrolase, EC 3.5.4.1
   5-Methylcytosine + H2O + H+ ⇌ Thymine + NH3  (cytosol)
   Genes: sfa:Sfla_2548

37. ATP:thymidine 5'-phosphotransferase, EC 2.7.1.21
   Thymidine + ATP ⇌ dTMP + ADP + H+  (cytosol)
   Genes: lmn:LM5578_2739

38. ATP:dUMP phosphotransferase, EC 2.7.4.4, 2.7.4.9
   ATP + H+ + dUMP ⇌ ADP + dUDP  (cytosol)
   Genes: lmo:lmo2693

39. 2'-Deoxyuridine 5'-diphosphate:oxidized-thioredoxin, EC 1.17.4.1
   trdrd + UDP ⇌ dUDP + trdox + H2O  (cytosol)
   Genes: lmo:lmo2155 or naa:Nps_03390 or lmo:lmo2154

40. Dudp Phosphotransferase, EC 2.7.4.6
   ATP + dUDP ⇌ ADP + dUTP  (cytosol)
   Genes: lmo:lmo1929

41. Dutp Pyrophosphatase, EC 3.6.1.19, 3.6.1.23
   dUTP + H2O → PPi + 2 H+ + dUMP  (cytosol)
   Genes: lmn:LM5578_1838 or lmn:LM5578_1312 or gct:GC56T3_0826 or ntr:B0W44_04475

42. 5'-Nucleotidase (Dump), EC 3.1.3.5
   H2O + dUMP → Phosphate + Deoxyuridine  (cytosol)
   Genes: bih:BIP78_1623 or pdh:B9T62_01610 or lmr:LMR479A_0138 or pbut:DTO10_09525 or prq:CYG50_02685

43. ATP:deoxyuridine 5'-phosphotransferase, EC 2.7.1.21
   ATP + Deoxyuridine ⇌ ADP + H+ + dUMP  (cytosol)
   Genes: lmn:LM5578_2739

44. dUTP:cytidine 5'-phosphotransferase, EC 2.7.1.48
   dUTP + Cytidine ⇌ CMP + H+ + dUDP  (cytosol)
   Genes: lmo:lmo1497

45. Thioredoxin Reductase (Nadph), EC 1.6.4.5, 1.8.1.9
   NADPH + H+ + trdox ⇌ NADP + trdrd  (cytosol)
   Genes: git:C6V83_10585 or hcv:FTV88_2844 or lmo:lmo2478 or rop:ROP_71870 or cte:CT1512 or tfa:BW733_11380 or mvq:MYVA_2637 or elm:ELI_0642 or chg:AXF12_10775

46. dCTP:cytidine 5'-phosphotransferase, EC 2.7.1.48
   dCTP + Cytidine ⇌ CMP + H+ + dCDP  (cytosol)
   Genes: lmo:lmo1497

47. dGTP:cytidine 5'-phosphotransferase, EC 2.7.1.48
   dGTP + Cytidine ⇌ CMP + H+ + dGDP  (cytosol)
   Genes: lmo:lmo1497

48. UTP:cytidine 5'-phosphotransferase, EC 2.7.1.48
   UTP + Cytidine ⇌ UDP + CMP + H+  (cytosol)
   Genes: lmo:lmo1497

49. ATP:cytidine 5'-phosphotransferase, EC 2.7.1.-, 2.7.1.213, 2.7.1.48
   ATP + Cytidine ⇌ ADP + CMP + H+  (cytosol)
   Genes: lmo:lmo1497

50. GTP:cytidine 5'-phosphotransferase, EC 2.7.1.-, 2.7.1.48
   GTP + Cytidine ⇌ GDP + CMP + H+  (cytosol)
   Genes: lmo:lmo1497

51. ATP:CDP phosphotransferase, EC 2.7.4.6
   ATP + CDP ⇌ ADP + CTP  (cytosol)
   Genes: lmo:lmo1929

52. OPRT, EC 2.4.2.10
   Orotidylic acid + PPi + H+ ⇌ Orotate + PRPP  (cytosol)
   Genes: lmn:LM5578_2033

53. (S)-Dihydroorotate:Nad+ Oxidoreductase, EC 1.3.1.14, 1.3.3.2
   NAD + S-Dihydroorotate ⇌ NADH + H+ + Orotate  (cytosol)
   Genes: lmo:lmo1833 or tsu:Tresu_2513 or trl:A3L10_06880

54. 3-Hydroxypropionate:Nadp+ Oxidoreductase, EC 1.1.1.-, 1.1.1.298
   Hydracrylic acid + NADP ⇌ 3-Oxopropanoate + NADPH + H+  (cytosol)
   Genes: lok:Loa_02425 or kpd:CW740_11320

55. Cytidine-5'-Monophosphate Phosphohydrolase, EC 3.1.3.5, 3.1.3.91
   H2O + CMP → Phosphate + Cytidine  (cytosol)
   Genes: bih:BIP78_1623 or pdh:B9T62_01610 or lmr:LMR479A_0138 or pbut:DTO10_09525

56. CARBPSYN-RXN, EC 6.3.5.5
   H2O + 2 ATP + L-Glutamine + H2CO3 → 2 ADP + Phosphate + L-Glutamate + 2 H+ + Carbamoylphosphate  (cytosol)
   Genes: haxi:HAALTHF_04080n or lmo:lmo1836 or lmo:lmo1835

57. ASPCARBTRANS-RXN, EC 2.1.3.2
   L-Aspartate + Carbamoylphosphate → N-Carbamoyl-L-aspartate + Phosphate + H+  (cytosol)
   Genes: lmn:LM5578_2040 or smag:AN936_04810

58. Dihydroorotase, EC 3.5.2.3
   H+ + N-Carbamoyl-L-aspartate ⇌ S-Dihydroorotate + H2O  (cytosol)
   Genes: lmn:LM5578_2039

59. ATP:UDP phosphotransferase, EC 2.7.4.6
   ATP + UDP ⇌ ADP + UTP  (cytosol)
   Genes: lmo:lmo1929

60. CTP synthase, EC 6.3.4.2
   H2O + ATP + L-Glutamine + UTP → ADP + Phosphate + L-Glutamate + CTP + 2 H+  (cytosol)
   Genes: lmo:lmo2559 or hhm:BN341_18130

61. Utp:Ammonia Ligase (Adp-Forming), EC 6.3.4.2
   ATP + NH3 + UTP → ADP + Phosphate + CTP + 2 H+  (cytosol)
   Genes: lmo:lmo2559 or hhm:BN341_18130

62. Atp:2'-Deoxy-5-Hydroxymethylcytidine-5'-Diphosphate Phosphotransferase, EC 2.7.4.6
   2'-Deoxy-5-hydroxymethylcytidine-5'-diphosphate + ATP ⇌ 2'-Deoxy-5-hydroxymethylcytidine-5'-triphosphate + ADP  (cytosol)
   Genes: lmo:lmo1929

63. Cytosine aminohydrolase, EC 3.5.4.1
   H2O + H+ + Cytosine → NH3 + Uracil  (cytosol)
   Genes: sfa:Sfla_2548

64. ODCase, EC 4.1.1.23
   H+ + Orotidylic acid → CO2 + UMP  (cytosol)
   Genes: lmo:lmo1832